One subsystem of AGORA2 Escherichia coli DEC9A, a genome-scale metabolic model of Escherichia coli DEC9A, version 2.01: 3 reactions and 2 genes.

1. 6, 7-Dihydropteridine Reductase, EC 1.5.1.34
   6,7-dihydrobiopterin + H+ + NADH -> NAD+ + 5,6,7,8-tetrahydrobiopterin  (cytosol)
   Genes: BF03_RS21705
   MetaNetX MNXR97436

2. GTP Cyclohydrolase I, EC 3.5.4.16
   GTP + H2O -> 7,8-dihydroneopterin 3-triphosphate(4-) + Formate + H+  (cytosol)
   Genes: 868175.3.2661_1.peg
   Rhea 17476; KEGG R00424; MetaNetX MNXR100453

3. NADPH:6, 7-Dihydropteridine Oxidoreductase Ec:1.5.1.34
   6,7-dihydrobiopterin + H+ + NADPH -> NADP+ + 5,6,7,8-tetrahydrobiopterin  (cytosol)
   Genes: BF03_RS21705
   MetaNetX MNXR105334

Genes: BF03_RS21705, 868175.3.2661_1.peg

Subsystem: Tetrahydrobiopterin metabolism